Exchange/demand reaction in Mediterraneibacter gnavus ATCC 29149
Subsystem of Ruminococcus gnavus ATCC 29149 (cgj-tang/MAMBO_MCMC_run), a genome-scale metabolic model of Mediterraneibacter gnavus ATCC 29149. It holds 27 reactions and 122 genes.
The model file names no subsystems; reactions are grouped by the subsystem or pathway that their identifiers have in BiGG, VMH, KEGG or MetaCyc, so a group may be only a fragment of its pathway.

1. DM atp(c) (DM_atp_c_)
   ATP + Water → ADP + proton + hydrogenphosphate  (cytosol)

2. DNA replication (dreplication)
   → DNA replication  (cytosol)
   Genes: (0000000.0.peg.1113 and 0000000.0.peg.1118 and 0000000.0.peg.115 and 0000000.0.peg.1778 and 0000000.0.peg.1969 and 0000000.0.peg.2559 and 0000000.0.peg.301) or (0000000.0.peg.1177 and 0000000.0.peg.2678 and 0000000.0.peg.361 and 0000000.0.peg.648) or 0000000.0.peg.1204 or 0000000.0.peg.1242 or 0000000.0.peg.1370 or (0000000.0.peg.14 and 0000000.0.peg.3302 and 0000000.0.peg.3331 and 0000000.0.peg.740 and 0000000.0.peg.741 and 0000000.0.peg.744 and 0000000.0.peg.745) or (0000000.0.peg.162 and 0000000.0.peg.263 and 0000000.0.peg.2665 and 0000000.0.peg.269 and 0000000.0.peg.270 and 0000000.0.peg.634) or (0000000.0.peg.2509 and 0000000.0.peg.54) or 0000000.0.peg.3033 or 0000000.0.peg.3117 or 0000000.0.peg.3262 or (0000000.0.peg.3301 and 0000000.0.peg.3371) or 0000000.0.peg.511 or 0000000.0.peg.61

3. Protein biosynthesis (pbiosynthesis)
   → Protein biosynthesis  (cytosol)
   Genes: 0000000.0.peg.1112 and 0000000.0.peg.1114 and 0000000.0.peg.1117 and 0000000.0.peg.1355 and 0000000.0.peg.1359 and 0000000.0.peg.1360 and 0000000.0.peg.1361 and 0000000.0.peg.1380 and 0000000.0.peg.1382 and 0000000.0.peg.1383 and 0000000.0.peg.1491 and 0000000.0.peg.1492 and 0000000.0.peg.1689 and 0000000.0.peg.1691 and 0000000.0.peg.1803 and 0000000.0.peg.1842 and 0000000.0.peg.1843 and 0000000.0.peg.1854 and 0000000.0.peg.2173 and 0000000.0.peg.229 and 0000000.0.peg.2291 and 0000000.0.peg.230 and 0000000.0.peg.2317 and 0000000.0.peg.2319 and 0000000.0.peg.2320 and 0000000.0.peg.2321 and 0000000.0.peg.2322 and 0000000.0.peg.2327 and 0000000.0.peg.2328 and 0000000.0.peg.2329 and 0000000.0.peg.2330 and 0000000.0.peg.2331 and 0000000.0.peg.2332 and 0000000.0.peg.2333 and 0000000.0.peg.2334 and 0000000.0.peg.2335 and 0000000.0.peg.2336 and 0000000.0.peg.2337 and 0000000.0.peg.2338 and 0000000.0.peg.2339 and 0000000.0.peg.2340 and 0000000.0.peg.2341 and 0000000.0.peg.2342 and 0000000.0.peg.2343 and 0000000.0.peg.2344 and 0000000.0.peg.2345 and 0000000.0.peg.2346 and 0000000.0.peg.2347 and 0000000.0.peg.2446 and 0000000.0.peg.2513 and 0000000.0.peg.2652 and 0000000.0.peg.2659 and 0000000.0.peg.2671 and 0000000.0.peg.2789 and 0000000.0.peg.2843 and 0000000.0.peg.2906 and 0000000.0.peg.2907 and 0000000.0.peg.2950 and 0000000.0.peg.2951 and 0000000.0.peg.3031 and 0000000.0.peg.316 and 0000000.0.peg.3294 and 0000000.0.peg.3298 and 0000000.0.peg.3320 and 0000000.0.peg.516 and 0000000.0.peg.517 and 0000000.0.peg.533 and 0000000.0.peg.559 and 0000000.0.peg.673 and 0000000.0.peg.674 and 0000000.0.peg.747 and 0000000.0.peg.759 and 0000000.0.peg.934 and 0000000.0.peg.973 and 0000000.0.peg.977

4. RNA transcription (rtranscription)
   → RNA transcription  (cytosol)
   Genes: (0000000.0.peg.1362 and 0000000.0.peg.1363 and 0000000.0.peg.2318 and 0000000.0.peg.2409 and 0000000.0.peg.2510 and 0000000.0.peg.2662 and 0000000.0.peg.3113 and 0000000.0.peg.3304 and 0000000.0.peg.748 and 0000000.0.peg.974) or (0000000.0.peg.1362 and 0000000.0.peg.1363 and 0000000.0.peg.2318 and 0000000.0.peg.2409 and 0000000.0.peg.2510 and 0000000.0.peg.2662 and 0000000.0.peg.3304 and 0000000.0.peg.510 and 0000000.0.peg.748 and 0000000.0.peg.974)

Boundary reactions, cytosol, leaves the system: Hydroquinone; KDO(2)-lipid IV(A) with laurate.

Boundary reactions, cytosol, both ways: 4,5-dihydroxy-2,3-pentanedione; 5,6-Dimethylbenzimidazole.

Boundary reactions, extracellular, leaves the system: L-cystine; protein-linked serine or threonine residue (O-glycosylation site); T antigen (core 1); Tn antigen; Core 2; Core 3; Core 4; Core 5; Core 6; Core 7; Core 8; disialyl-T antigen; F1alpha; GlcNAc-alpha-1,4-Core 1; GlcNAc-alpha-1,4-Core 2; Lead; Reduced riboflavin; sialyl-T antigen; sialyl-Tn antigen.